Organism: Saccharomyces cerevisiae S288C
Source: YMDB

Proteins:
Probable 1-acyl-sn-glycerol-3-phosphate acyltransferase (SLC1, YDL052C, P33333); Glycerol-3-phosphate O-acyltransferase 1 (GPT1, YBL011W, P32784); Glycerol-3-phosphate O-acyltransferase 2 (GPT2, YKR067W, P36148); Lysophospholipid acyltransferase (ALE1, YOR175C, Q08548); CDP-diacylglycerol--glycerol-3-phosphate 3-phosphatidyltransferase (PGS1, YCL004W, P25578); Phosphatidate cytidylyltransferase (CDS1, YBR029C, P38221); Cardiolipin synthase (CRD1, YDL142C, Q07560); Lipase 5 (TGL5, YOR081C, Q12043); Lipase 4 (TGL4, YKR089C, P36165); Phosphatidylglycerophosphatase GEP4, mitochondrial (GEP4, YHR100C, P38812); Taz1p (N1NWI7); Cld1p (N1P9W4); Mitochondrial distribution and morphology protein 35 (MDM35, YKL053C-A, O60200); Mitochondrial distribution and morphology protein 10 (MDM10, YAL010C, P18409); Maintenance of mitochondrial morphology protein 1 (MMM1, YLL006W, P41800); Mitochondrial distribution and morphology protein 34 (MDM34, YGL219C, P53083); Phosphatidate cytidylyltransferase, mitochondrial (TAM41, YGR046W, P53230); Protein UPS1, mitochondrial (UPS1, YLR193C, Q05776); Lysophosphatidic acid:oleoyl-CoA acyltransferase 1 (LOA1, YPR139C, Q06508); Mitochondrial distribution and morphology protein 12 (MDM12, YOL009C, Q92328)

Metabolites:
Coenzyme A; Glycerol 3-phosphate; Pyrophosphate; LPA(16:0/0:0); Cytidine triphosphate; Palmityl-CoA; Dihydroxyacetone phosphate; Cytidine monophosphate; NADPH; NADP; hexadec-2-enoyl-CoA; palmitoyl-CoA; hydron; water; phosphate; PA(16:0/16:1(9Z)); CL(15:1(11Z)/15:1(11Z)/20:1(11Z)/22:1(11Z)); 1-MLCL(0:0/16:0/16:0/16:0); 2-MLCL(16:0/16:0/16:0/0:0); CDP-DG(15:1(11Z)/15:1(11Z)); CDP-DG(16:0/16:0); PA(15:1(11Z)/15:1(11Z)); PGP(15:1(11Z)/15:1(11Z)); PG(15:1(11Z)/15:1(11Z)); Glycerone phosphate

Reactions of these enzymes among the pathway's metabolites:
1. PA(15:1(11Z)/15:1(11Z)) + Hydrogen Ion + Cytidine triphosphate => Pyrophosphate + CDP-DG(15:1(11Z)/15:1(11Z)); enzyme: Phosphatidate cytidylyltransferase (CDS1), Phosphatidate cytidylyltransferase, mitochondrial (TAM41)
2. CDP-DG(15:1(11Z)/15:1(11Z)) + Glycerol 3-phosphate => PGP(15:1(11Z)/15:1(11Z)) + Hydrogen Ion + Cytidine monophosphate; enzyme: CDP-diacylglycerol--glycerol-3-phosphate 3-phosphatidyltransferase (PGS1)
3. PGP(15:1(11Z)/15:1(11Z)) + Water => Phosphate + PG(15:1(11Z)/15:1(11Z)); enzyme: Phosphatidylglycerophosphatase GEP4, mitochondrial (GEP4)
4. PG(15:1(11Z)/15:1(11Z)) + CDP-DG(16:0/16:0) => Cytidine monophosphate + Hydrogen Ion + CL(15:1(11Z)/15:1(11Z)/20:1(11Z)/22:1(11Z)); enzyme: Cardiolipin synthase (CRD1)
5. CL(15:1(11Z)/15:1(11Z)/20:1(11Z)/22:1(11Z)) => 1-MLCL(0:0/16:0/16:0/16:0); enzyme: Cld1p (N1P9W4)
6. 2-MLCL(16:0/16:0/16:0/0:0) => CL(15:1(11Z)/15:1(11Z)/20:1(11Z)/22:1(11Z)); enzyme: Taz1p (N1NWI7)

Pathway: Cardiolipin Biosynthesis CL(15:1(11Z)/15:1(11Z)/20:1(11Z)/22:1(11Z)) (PW011907)